AGORA2 Staphylococcus aureus HI010: Cell wall biosynthesis
Organism: Staphylococcus aureus HI010
71 reactions and 33 genes.

1. CDP-glycerol polyglycerophosphate glycerophosphotransferase
   N-Acetyl-beta-D-mannosaminyl-1,4-N-acetyl-D- glucosaminyldiphosphoundecaprenol + 45 CDPglycerol ⇌ 45 CMP + 45 H+ + Prenol-45n teichoic acid  (cytosol)
   Genes: unknown gene and SUU_RS10655

2. D-alanine-polyphosphoribitol ligase
   45 D-alanine + 45 ATP + Prenol-45n teichoic acid → 45 AMP + 45 H2O + 45 Diphosphate + Prenol-45n teichoic acid-alanine substituted  (cytosol)
   Genes: SUU_RS11730 and SUU_RS11725 and SUU_RS11720 and SUU_RS11715

3. Teichoic acid D-alanine substituted export
   Peptidoglycan polymer (n-1 subunits) + Prenol-45n teichoic acid-alanine substituted ⇌ glycerol teichoic acid (n=45), linked, D-ala substituted + Undecaprenyl phosphate  (cytosol)
   Genes: (SUU_RS10650 or SUU_RS16805) and (SUU_RS10645 or SUU_RS16810)

4. UDP-N-acetylglucosamine:undecaprenylphosphate N-acetylglucosamine -1-phosphate transferase, EC 2.7.8.33
   UDP-N-acetyl-alpha-D-glucosamine(2-) + Undecaprenyl phosphate → UMP + Undecaprenyl diphospho N-acetyl-glucosamine  (cytosol)
   Genes: SUU_RS11185

5. Minor teichoic acid synthesis (n=30)
   H2O + 30 UDP-N-acetyl-D-galactosamine(2-) + 30 UDPglucose ⇌ minor teichoic acid (acetylgalactosamine glucose phosphate, n=30) + 30 UDP + 30 UMP  (cytosol)

6. teichuronic acid n=45 unlinked GalNAc-GlcA repeated
   45 UDP-N-acetyl-D-galactosamine(2-) + 45 UDP-D-glucuronate ⇌ 45 H+ + teichuronic acid (GlcA + GalNac, 45 repeating unit) + 45 UDP + 45 UMP  (cytosol)
   Genes: unknown gene and SUU_RS08080 and unknown genes

7. phospho-N-acetylmuramoyl-pentapeptide-transferase (gamma-glutamate), EC 2.7.8.13
   UDP-N-acetylmuramoyl-L-alanyl-gamma-D-glutamyl-L-lysyl-D-alanyl-D-alanine + Undecaprenyl phosphate → Undecaprenyl-diphospho-N-acetylmuramoyl-L-alanyl-gamma-D-glutamyl-L-lysyl-D-alanyl-D-alanine + UMP  (cytosol)
   Genes: SUU_RS12945

8. UDP-N-acetylglucosamine-N-acetylmuramyl-(pentapeptide)pyrophosphoryl-undecaprenol N-acetylglucosamine transferase, EC 2.4.1.227
   Undecaprenyl-diphospho-N-acetylmuramoyl-L-alanyl-gamma-D-glutamyl-L-lysyl-D-alanyl-D-alanine + UDP-N-acetyl-alpha-D-glucosamine(2-) → H+ + Undecaprenyl-diphospho-N-acetylmuramoyl-(N-acetylglucosamine)-L-alanyl-gamma-D-glutamyl-L-lysyl-D-alanyl-D-alanine + UDP  (cytosol)
   Genes: SUU_RS14150

9. glutamine synthetase (uaaGgla), EC 6.3.1.2
   ATP + Ammonium + Undecaprenyl-diphospho-N-acetylmuramoyl-(N-acetylglucosamine)-L-alanyl-gamma-D-glutamyl-L-lysyl-D-alanyl-D-alanine → ADP + H+ + phosphate + Undecaprenyl-diphospho-N-acetylmuramoyl-(N-acetylglucosamine)-L-alanyl-D-isoglutaminyl-L-lysyl-D-alanyl-D-alanine  (cytosol)
   Genes: SUU_RS13570

10. phospho-N-acetylmuramoyl-pentapeptide-transferase (meso-2,6-diaminopimelate), EC 2.7.8.13
   Undecaprenyl phosphate + UDP-N-acetylmuramoyl-L-alanyl-D-glutamyl-meso-2,6-diaminopimeloyl-D-alanyl-D-alanine → Undecaprenyl-diphospho-N-acetylmuramoyl-L-alanyl-D-glutamyl-meso-2,6-diaminopimeloyl-D-alanyl-D-alanine + UMP  (cytosol)
   Genes: SUU_RS12945

11. UDP-N-acetylglucosamine-N-acetylmuramyl-(pentapeptide)pyrophosphoryl-undecaprenol N-acetylglucosamine transferase, EC 2.4.1.227
   UDP-N-acetyl-alpha-D-glucosamine(2-) + Undecaprenyl-diphospho-N-acetylmuramoyl-L-alanyl-D-glutamyl-meso-2,6-diaminopimeloyl-D-alanyl-D-alanine → H+ + Undecaprenyl-diphospho-N-acetylmuramoyl-(N-acetylglucosamine)-L-ala-D-glu-meso-2,6-diaminopimeloyl-D-ala-D-ala + UDP  (cytosol)
   Genes: SUU_RS14150

12. glutamine synthetase (uaagmda), EC 6.3.1.2
   ATP + Ammonium + Undecaprenyl-diphospho-N-acetylmuramoyl-(N-acetylglucosamine)-L-ala-D-glu-meso-2,6-diaminopimeloyl-D-ala-D-ala → ADP + H+ + phosphate + Undecaprenyl-diphospho-N-acetylmuramoyl-(N-acetylglucosamine)-L-alanyl-D-glutaminyl-meso-2,6-diaminopimeloyl-D-alanyl-D-alanine  (cytosol)
   Genes: SUU_RS13570

13. Peptidoglycan subunit synthesis
   Peptidoglycan polymer (n-1 subunits) + H+ + Undecaprenyl-diphospho-N-acetylmuramoyl-(N-acetylglucosamine)-L-ala-D-glu-meso-2,6-diaminopimeloyl-D-ala-D-ala → Peptidoglycan polymer (n subunits) + CO2 + Undecaprenyl diphosphate  (cytosol)
   Genes: SUU_RS14300 or SUU_RS15925

14. undecaprenyl-diphosphatase, EC 3.6.1.27
   H2O + Undecaprenyl diphosphate → H+ + phosphate + Undecaprenyl phosphate  (cytosol)
   Genes: SUU_RS10870 or SUU_RS17760

15. Teichoic acid glucose substituted export
   Peptidoglycan polymer (n-1 subunits) + Prenol-45n teichoic acid-glucose substituted ⇌ glycerol teichoic acid (n=45), linked, glucose substituted + Undecaprenyl phosphate  (cytosol)
   Genes: (SUU_RS10650 or SUU_RS16805) and (SUU_RS10645 or SUU_RS16810)

16. Teichoic acid unsubstituted export
   Peptidoglycan polymer (n-1 subunits) + Prenol-45n teichoic acid ⇌ glycerol teichoic acid (n=45), linked, unsubstituted + Undecaprenyl phosphate  (cytosol)
   Genes: (SUU_RS10645 or SUU_RS16810) and (SUU_RS10650 or SUU_RS16805)

17. Polyglycerol-phosphate alpha-glucosyltransferase
   Prenol-45n teichoic acid + 45 UDPglucose ⇌ 45 H+ + Prenol-45n teichoic acid-glucose substituted + 45 UDP  (cytosol)
   Genes: SUU_RS10175 or SUU_RS12225 or SUU_RS10170

18. glucosamine-1-phosphate N-acetyltransferase, EC 2.3.1.157
   Acetyl-CoA + D-Glucosamine 1-phosphate → N-Acetyl-D-glucosamine 1-phosphate + CoA + H+  (cytosol)
   Genes: 1156995.3.1144_5_4.peg

19. glutamine synthetase (uaaAgld), EC 6.3.1.2
   ATP + Ammonium + Undecaprenyl-diphospho-N-acetylmuramoyl-(N-acetylglucosamine)-L-alanyl-D-glutamyl-L-lysyl-D-alanyl-D-alanine → ADP + H+ + phosphate + Undecaprenyl-diphospho-N-acetylmuramoyl-(N-acetylglucosamine)-L-alanyl-D-glutaminyl-L-lysyl-D-alanyl-D-alanine  (cytosol)
   Genes: SUU_RS13570

20. Hexadecanoyl(palmitoyl)-glycerol-3-phosphate O-acyltransferase
   Glycerol 3-phosphate + fa6coa,Iso-C16:0 CoA Isohexadecanoyl-CoA ⇌ 1-hexadecanoyl-sn-glycerol 3-phosphate + CoA  (cytosol)
   Genes: SUU_RS13825 and SUU_RS13175

21. isoheptadecanoyl-UDP-glucosyltransferase (monoglucosyl)
   1,2-Diisoheptadecanoyl-sn-glycerol + UDPglucose ⇌ H+ + Monoglucosyl-1,2 diisoheptadecanoylglycerol + UDP  (cytosol)
   Genes: SUU_RS12125

22. isoheptadecanoyl-UDP-glucosyltransferase (diglucosyl)
   Monoglucosyl-1,2 diisoheptadecanoylglycerol + UDPglucose ⇌ Diglucosyl-1,2 diisoheptadecanoylglycerol + H+ + UDP  (cytosol)
   Genes: SUU_RS12125

23. isopentadecanoyl-UDP-glucosyltransferase (monoglucosyl)
   1,2-Diisopentadecanoyl-sn-glycerol + UDPglucose ⇌ H+ + Monoglucosyl-1,2 diisopentadecanoylglycerol + UDP  (cytosol)
   Genes: SUU_RS12125

24. isopentadecanoyl-UDP-glucosyltransferase (diglucosyl)
   Monoglucosyl-1,2 diisopentadecanoylglycerol + UDPglucose ⇌ Diglucosyl-1,2 diisopentadecanoylglycerol + H+ + UDP  (cytosol)
   Genes: SUU_RS12125

25. isotetradecanoyl-UDP-glucosyltransferase (monoglucosyl)
   1,2-Diisotetradecanoyl-sn-glycerol + UDPglucose ⇌ H+ + Monoglucosyl-1,2 diisotetradecanoylglycerol + UDP  (cytosol)
   Genes: SUU_RS12125

26. isotetradecanoyl-UDP-glucosyltransferase (diglucosyl)
   Monoglucosyl-1,2 diisotetradecanoylglycerol + UDPglucose ⇌ Diglucosyl-1,2 diisotetradecanoylglycerol + H+ + UDP  (cytosol)
   Genes: SUU_RS12125

27. isohexadecanoyl-UDP-glucosyltransferase (monoglucosyl)
   1,2-Diisohexadecanoyl-sn-glycerol + UDPglucose ⇌ H+ + Monoglucosyl-1,2 diisohexadecanoylglycerol + UDP  (cytosol)
   Genes: SUU_RS12125

28. isohexadecanoyl-UDP-glucosyltransferase (diglucosyl)
   Monoglucosyl-1,2 diisohexadecanoylglycerol + UDPglucose ⇌ Diglucosyl-1,2 diisohexadecanoylglycerol + H+ + UDP  (cytosol)
   Genes: SUU_RS12125

29. Myristoyl-UDP-glucosyltransferase monoglucosyl
   1,2-Diacyl-sn-glycerol (ditetradecanoyl, n-C14:0) + UDPglucose ⇌ H+ + Monoglucosyl-1,2 dimyristoylglycerol + UDP  (cytosol)
   Genes: SUU_RS12125

30. Myristoyl-UDP-glucosyltransferase diglucosyl
   Monoglucosyl-1,2 dimyristoylglycerol + UDPglucose ⇌ Diglucosyl-1,2 dimyristoylglycerol + H+ + UDP  (cytosol)
   Genes: SUU_RS12125

31. phosphoglucosamine mutase, EC 5.4.2.10
   D-Glucosamine 1-phosphate ⇌ D-Glucosamine 6-phosphate  (cytosol)
   Genes: 1156995.3.429_3.peg or 1156995.3.97_3.peg

32. Palmitoyl-UDP-glucosyltransferase monoglucosyl
   1,2-Diacyl-sn-glycerol (dihexadecanoyl, n-C16:0) + UDPglucose ⇌ H+ + Monoglucosyl-1,2 dipalmitoylglycerol + UDP  (cytosol)
   Genes: SUU_RS12125

33. Palmitoyl-UDP-glucosyltransferase diglucosyl
   Monoglucosyl-1,2 dipalmitoylglycerol + UDPglucose ⇌ Diglucosyl-1,2 dipalmitoylglycerol + H+ + UDP  (cytosol)
   Genes: SUU_RS12125

34. Stearoyl-glycerol-3-phosphate O-acyltransferase
   Glycerol 3-phosphate + Stearoyl-CoA (n-C18:0CoA) → 1-octadecanoyl-sn-glycerol 3-phosphate + CoA  (cytosol)
   Genes: SUU_RS13175 and SUU_RS13825

35. Stearoyl-UDP-glucosyltransferase monoglucosyl
   1,2-Diacyl-sn-glycerol (dioctadecanoyl, n-C18:0) + UDPglucose → H+ + Monoglucosyl-1,2 distearoylglycerol + UDP  (cytosol)
   Genes: SUU_RS12125

36. Stearoyl-UDP-glucosyltransferase diglucosyl
   Monoglucosyl-1,2 distearoylglycerol + UDPglucose → Diglucosyl-1,2 distearoylglycerol + H+ + UDP  (cytosol)
   Genes: SUU_RS12125

37. Tetradecanoyl-CoA(myristoyl)-glycerol-3-phosphate O-acyltransferase
   Glycerol 3-phosphate + Tetradecanoyl-CoA (n-C14:0CoA) ⇌ 1-tetradecanoyl-sn-glycerol 3-phosphate + CoA  (cytosol)
   Genes: SUU_RS13175 and SUU_RS13825

38. Myristoyl-lipoteichoic acid synthesis n=24 linked glucose substituted
   Myristoyllipoteichoic acid (n=24), linked, unsubstituted + 24 UDPglucose ⇌ 24 H+ + Myristoyllipoteichoic acid (n=24), linked, glucose substituted + 24 UDP  (cytosol)
   Genes: SUU_RS10175 or SUU_RS12225 or SUU_RS10170

39. Palmitoyl-lipoteichoic acid synthesis n=24 linked glucose substituted
   Palmitoyllipoteichoic acid (n=24), linked, unsubstituted + 24 UDPglucose ⇌ 24 H+ + Palmitoyllipoteichoic acid (n=24), linked, glucose substituted + 24 UDP  (cytosol)
   Genes: SUU_RS10170 or SUU_RS10175 or SUU_RS12225

40. Stearoyl-lipoteichoic acsd synthesis n=24 linked glucose substituted
   Stearoyllipoteichoic acid (n=24), linked, unsubstituted + 24 UDPglucose ⇌ 24 H+ + Stearoyllipoteichoic acid (n=24), linked, glucose substituted + 24 UDP  (cytosol)
   Genes: SUU_RS10175 or SUU_RS12225 or SUU_RS10170

41. Anteisopentadecanoyl-lipoteichoic acid synthesis n=24 linked glucose substituted
   Anteisopentadecanoyllipoteichoic acid (n=24), linked, unsubstituted + 24 UDPglucose ⇌ Anteisopentadecanoyllipoteichoic acid (n=24), linked, glucose substituted + 24 H+ + 24 UDP  (cytosol)
   Genes: SUU_RS10170 or SUU_RS10175 or SUU_RS12225

42. Anteisoheptadecanoyl-lipoteichoic acid synthesis n=24 linked glucose substituted
   Anteisoheptadecanoyllipoteichoic acid (n=24), linked, unsubstituted + 24 UDPglucose ⇌ Anteisoheptadecanoyllipoteichoic acid (n=24), linked, glucose substituted + 24 H+ + 24 UDP  (cytosol)
   Genes: SUU_RS10170 or SUU_RS12225 or SUU_RS10175

43. Isotetradecanoyl-lipoteichoic acid synthesis n=24 linked glucose substituted
   Isotetradecanoyllipoteichoic acid (n=24), linked, unsubstituted + 24 UDPglucose ⇌ 24 H+ + Isotetradecanoyllipoteichoic acid (n=24), linked, glucose substituted + 24 UDP  (cytosol)
   Genes: SUU_RS10170 or SUU_RS12225 or SUU_RS10175

44. Isopentadecanoyl-lipoteichoic acid synthesis n=24 linked glucose substituted
   Isopentadecanoyllipoteichoic acid (n=24), linked, unsubstituted + 24 UDPglucose ⇌ 24 H+ + Isopentadecanoyllipoteichoic acid (n=24), linked, glucose substituted + 24 UDP  (cytosol)
   Genes: SUU_RS12225 or SUU_RS10175 or SUU_RS10170

45. Isohexadecanoyl-lipoteichoic acid synthesis n=24 linked glucose substituted
   Isohexadecanoyllipoteichoic acid (n=24), linked, unsubstituted + 24 UDPglucose ⇌ 24 H+ + Isohexadecanoyllipoteichoic acid (n=24), linked, glucose substituted + 24 UDP  (cytosol)
   Genes: SUU_RS10170 or SUU_RS10175 or SUU_RS12225

46. Isoheptadecanoyl-lipoteichoic acid synthesis n=24 linked glucose substituted
   Isoheptadecanoyllipoteichoic acid (n=24), linked, unsubstituted + 24 UDPglucose ⇌ 24 H+ + Isoheptadecanoyllipoteichoic acid (n=24), linked, glucose substituted + 24 UDP  (cytosol)
   Genes: SUU_RS10175 or SUU_RS12225 or SUU_RS10170

47. Myristoyl-lipoteichoic acid synthesis n=24 unlinked D-alanine substituted
   24 D-alanine + 24 ATP + Myristoyllipoteichoic acid (n=24), linked, unsubstituted → 24 AMP + 24 H2O + Myristoyllipoteichoic acid (n=24), linked, D-alanine substituted + 24 Diphosphate  (cytosol)
   Genes: SUU_RS11730

48. Palmitoyl-lipoteichoic acid synthesis n=24 unlinked D-alanine substituted
   24 D-alanine + 24 ATP + Palmitoyllipoteichoic acid (n=24), linked, unsubstituted → 24 AMP + 24 H2O + Palmitoyllipoteichoic acid (n=24), linked, D-alanine substituted + 24 Diphosphate  (cytosol)
   Genes: SUU_RS11730

49. Stearoyl-lipoteichoic acid synthesis n=24 unlinked D-alanine substituted
   24 D-alanine + 24 ATP + Stearoyllipoteichoic acid (n=24), linked, unsubstituted → 24 AMP + 24 H2O + 24 Diphosphate + Stearoyllipoteichoic acid (n=24), linked, D-alanine substituted  (cytosol)
   Genes: SUU_RS11730

50. Anteisopentadecanoyl-lipoteichoic acid synthesis n=24 unlinked D-alanine substituted
   Anteisopentadecanoyllipoteichoic acid (n=24), linked, unsubstituted + 24 D-alanine + 24 ATP → Anteisopentadecanoyllipoteichoic acid (n=24), linked, D-alanine substituted + 24 AMP + 24 H2O + 24 Diphosphate  (cytosol)
   Genes: SUU_RS11730

51. Anteisoheptadecanoyl-lipoteichoic acid synthesis n=24 unlinked D-alanine substituted
   Anteisoheptadecanoyllipoteichoic acid (n=24), linked, unsubstituted + 24 D-alanine + 24 ATP → Anteisoheptadecanoyllipoteichoic acid (n=24), linked, D-alanine substituted + 24 AMP + 24 H2O + 24 Diphosphate  (cytosol)
   Genes: SUU_RS11730

52. Isotetradecanoyl-lipoteichoic acid synthesis n=24 unlinked D-alanine substituted
   24 D-alanine + 24 ATP + Isotetradecanoyllipoteichoic acid (n=24), linked, unsubstituted → 24 AMP + 24 H2O + Isotetradecanoyllipoteichoic acid (n=24), linked, D-alanine substituted + 24 Diphosphate  (cytosol)
   Genes: SUU_RS11730

53. Isopentadecanoyl-lipoteichoic acid synthesis n=24 unlinked D-alanine substituted
   24 D-alanine + 24 ATP + Isopentadecanoyllipoteichoic acid (n=24), linked, unsubstituted → 24 AMP + 24 H2O + Isopentadecanoyllipoteichoic acid (n=24), linked, D-alanine substituted + 24 Diphosphate  (cytosol)
   Genes: SUU_RS11730

54. Isohexadecanoyl-lipoteichoic acid synthesis n=24 unlinked D-alanine substituted
   24 D-alanine + 24 ATP + Isohexadecanoyllipoteichoic acid (n=24), linked, unsubstituted → 24 AMP + 24 H2O + Isohexadecanoyllipoteichoic acid (n=24), linked, D-alanine substituted + 24 Diphosphate  (cytosol)
   Genes: SUU_RS11730

55. Isoheptadecanoyl-lipoteichoic acid synthesis n=24 unlinked D-alanine substituted
   24 D-alanine + 24 ATP + Isoheptadecanoyllipoteichoic acid (n=24), linked, unsubstituted → 24 AMP + 24 H2O + Isoheptadecanoyllipoteichoic acid (n=24), linked, D-alanine substituted + 24 Diphosphate  (cytosol)
   Genes: SUU_RS11730

56. myristoyl-lipoteichoic acid synthesis (n=24), linked, N-acetylglucosamine substituted, EC 2.7.8.-
   Myristoyllipoteichoic acid (n=24), linked, unsubstituted + 24 UDP-N-acetyl-alpha-D-glucosamine(2-) ⇌ 24 H+ + Myristoyllipoteichoic acid (n=24), linked, N-acetyl-D-glucosamine + 24 UDP  (cytosol)
   Genes: SUU_RS11185

57. palmitoyl-lipoteichoic acid synthesis (n=24), linked, N-acetylglucosamine substituted, EC 2.7.8.-
   Palmitoyllipoteichoic acid (n=24), linked, unsubstituted + 24 UDP-N-acetyl-alpha-D-glucosamine(2-) ⇌ 24 H+ + Palmitoyllipoteichoic acid (n=24), linked, N-acetyl-D-glucosamine + 24 UDP  (cytosol)
   Genes: SUU_RS11185

58. stearoyl-lipoteichoic acid synthesis (n=24), linked, N-acetylglucosamine substituted, EC 2.7.8.-
   Stearoyllipoteichoic acid (n=24), linked, unsubstituted + 24 UDP-N-acetyl-alpha-D-glucosamine(2-) ⇌ 24 H+ + Stearoyllipoteichoic acid (n=24), linked, N-acetyl-D-glucosamine + 24 UDP  (cytosol)
   Genes: SUU_RS11185

59. anteisopentadecanoyl-lipoteichoic acid synthesis (n=24), linked, N-acetylglucosamine substituted, EC 2.7.8.-
   Anteisopentadecanoyllipoteichoic acid (n=24), linked, unsubstituted + 24 UDP-N-acetyl-alpha-D-glucosamine(2-) ⇌ Anteisopentadecanoyllipoteichoic acid (n=24), linked, N-acetyl-D-glucosamine + 24 H+ + 24 UDP  (cytosol)
   Genes: SUU_RS11185

60. anteisoheptadecanoyl-lipoteichoic acid synthesis (n=24), linked, N-acetylglucosamine substituted, EC 2.7.8.-
   Anteisoheptadecanoyllipoteichoic acid (n=24), linked, unsubstituted + 24 UDP-N-acetyl-alpha-D-glucosamine(2-) ⇌ Anteisoheptadecanoyllipoteichoic acid (n=24), linked, N-acetyl-D-glucosamine + 24 H+ + 24 UDP  (cytosol)
   Genes: SUU_RS11185

61. isotetradecanoyl-lipoteichoic acid synthesis (n=24), linked, N-acetylglucosamine substituted, EC 2.7.8.-
   Isotetradecanoyllipoteichoic acid (n=24), linked, unsubstituted + 24 UDP-N-acetyl-alpha-D-glucosamine(2-) ⇌ 24 H+ + Isotetradecanoyllipoteichoic acid (n=24), linked, N-acetyl-D-glucosamine + 24 UDP  (cytosol)
   Genes: SUU_RS11185

62. isopentadecanoyl-lipoteichoic acid synthesis (n=24), linked, N-acetylglucosamine substituted, EC 2.7.8.-
   Isopentadecanoyllipoteichoic acid (n=24), linked, unsubstituted + 24 UDP-N-acetyl-alpha-D-glucosamine(2-) ⇌ 24 H+ + Isopentadecanoyllipoteichoic acid (n=24), linked, N-acetyl-D-glucosamine + 24 UDP  (cytosol)
   Genes: SUU_RS11185

63. isohexadecanoyl-lipoteichoic acid synthesis (n=24), linked, N-acetylglucosamine substituted, EC 2.7.8.-
   Isohexadecanoyllipoteichoic acid (n=24), linked, unsubstituted + 24 UDP-N-acetyl-alpha-D-glucosamine(2-) ⇌ 24 H+ + Isohexadecanoyllipoteichoic acid (n=24), linked, N-acetyl-D-glucosamine + 24 UDP  (cytosol)
   Genes: SUU_RS11185

64. isoheptadecanoyl-lipoteichoic acid synthesis (n=24), linked, N-acetylglucosamine substituted, EC 2.7.8.-
   Isoheptadecanoyllipoteichoic acid (n=24), linked, unsubstituted + 24 UDP-N-acetyl-alpha-D-glucosamine(2-) ⇌ 24 H+ + Isoheptadecanoyllipoteichoic acid (n=24), linked, N-acetyl-D-glucosamine + 24 UDP  (cytosol)
   Genes: SUU_RS11185

65. UDP-N-acetylenolpyruvoylglucosamine reductase, EC 1.1.1.158
   H+ + NADPH + UDP-N-acetyl-3-O-(1-carboxyvinyl)-D-glucosamine → NADP+ + UDP-N-acetylmuramate  (cytosol)
   Genes: SUU_RS11140

66. UDP-N-acetylmuramoyl-L-alanine synthetase, EC 6.3.2.8
   L-alanine + ATP + UDP-N-acetylmuramate → ADP + H+ + phosphate + UDP-N-acetylmuramoyl-L-alanine  (cytosol)
   Genes: SUU_RS15975

67. UDP-N-acetylmuramoyl-L-alanyl-D-glutamate synthetase, EC 6.3.2.9
   ATP + D-Glutamate + UDP-N-acetylmuramoyl-L-alanine → ADP + H+ + phosphate + UDP-N-acetylmuramoyl-L-alanyl-D-glutamate  (cytosol)
   Genes: SUU_RS12950

68. UDP-N-acetylmuramoyl-L-alanyl-D-glutamyl-meso-2,6-diaminopimelate synthetase, EC 6.3.2.13
   meso-2,6-Diaminoheptanedioate + ATP + UDP-N-acetylmuramoyl-L-alanyl-D-glutamate → ADP + H+ + phosphate + UDP-N-acetylmuramoyl-L-alanyl-D-gamma-glutamyl-meso-2,6-diaminopimelate  (cytosol)

69. UDP-N-acetylmuramoyl-L-alanyl-D-glutamyl-meso-2,6-diaminopimeloyl-D-alanyl-D-alanine synthetase, EC 6.3.2.15
   D-Alanyl-D-alanine + ATP + UDP-N-acetylmuramoyl-L-alanyl-D-gamma-glutamyl-meso-2,6-diaminopimelate → ADP + H+ + phosphate + UDP-N-acetylmuramoyl-L-alanyl-D-glutamyl-meso-2,6-diaminopimeloyl-D-alanyl-D-alanine  (cytosol)

70. Undecaprenyl diphosphate synthase, EC 2.5.1.31
   Farnesyl diphosphate + 8 Isopentenyl diphosphate → 8 Diphosphate + Undecaprenyl diphosphate  (cytosol)
   Genes: SUU_RS13330

71. URFGTT, EC 2.1.1.-
   2-Octaprenyl-6-methoxy-1,4-benzoquinone + S-Adenosyl-L-methionine → 2-Octaprenyl-3-methyl-6-methoxy-1,4-benzoquinone + S-Adenosyl-L-homocysteine + H+  (cytosol)
   Genes: 1156995.3.2069_13.peg or 1156995.3.924_13.peg